Path2Models BMID000000141868: Fatty acid elongation
Organism: Microlunatus phosphovorus (strain ATCC 700054 / DSM 10555 / JCM 9379 / NBRC 101784 / NCIMB 13414 / VKM Ac-1990 / NM-1)
7 reactions and 8 genes.
The model assigns no subsystems; reactions are grouped by the KEGG pathway of their KEGG reaction, so a group may be only a fragment of its pathway. Arrows are two-way because the pipeline did not curate directions.

1. butanoyl-CoA:acetyl-CoA C-butanoyltransferase, EC 2.3.1.155, 2.3.1.16, 2.3.1.9
   CoA + 3-oxohexanoyl-CoA <=> acetyl-CoA(4-) + butanoyl-CoA  (intracellular)
   Genes: MLP_29370 or MLP_29950 or MLP_37050 or MLP_23090
   KEGG R01177

2. Hexanoyl-CoA:acetyl-CoA C-acyltransferase, EC 2.3.1.155, 2.3.1.16, 2.3.1.9
   CoA + 3-oxooctanoyl-CoA <=> acetyl-CoA(4-) + hexanoyl-CoA  (intracellular)
   Genes: MLP_23090
   KEGG R04747

3. Octanoyl-CoA:acetyl-CoA C-acyltransferase, EC 2.3.1.155, 2.3.1.16, 2.3.1.9
   CoA + 3-oxodecanoyl-CoA <=> acetyl-CoA(4-) + octanoyl-CoA(4-)  (intracellular)
   Genes: MLP_23090
   KEGG R03778

4. Decanoyl-CoA:acetyl-CoA C-acyltransferase, EC 2.3.1.155, 2.3.1.16, 2.3.1.9
   CoA + 3-oxolauroyl-CoA <=> acetyl-CoA(4-) + decanoyl-CoA  (intracellular)
   Genes: MLP_23090
   KEGG R04742

5. Lauroyl-CoA:acetyl-CoA C-acyltransferase, EC 2.3.1.155, 2.3.1.16, 2.3.1.9
   CoA + 3-oxotetradecanoyl-CoA <=> acetyl-CoA(4-) + lauroyl-CoA(4-)  (intracellular)
   Genes: MLP_23090
   KEGG R03858

6. myristoyl-CoA:acetylCoA C-myristoyltransferase, EC 2.3.1.155, 2.3.1.16, 2.3.1.9
   CoA + 3-oxopalmitoyl-CoA(4-) <=> acetyl-CoA(4-) + myristoyl-CoA(4-)  (intracellular)
   Genes: MLP_23090
   KEGG R03991

7. Palmitoyl-CoA hydrolase, EC 3.1.2.2, 3.1.2.22
   H2O + palmitoyl-CoA <=> H(+) + palmitate + CoA  (intracellular)
   Genes: MLP_21870 or MLP_10570 or MLP_37040 or MLP_48040
   KEGG R01274

Genes: MLP_29370, MLP_29950, MLP_37050, MLP_23090, MLP_21870, MLP_10570, MLP_37040, MLP_48040